E. coli iJR904 (bioasp/meneco-pp): Alanine and Aspartate Metabolism
Organism: an organism or community that the file does not name
4 reactions.
The model file names no subsystems; reactions are grouped by the subsystem or pathway that their identifiers have in BiGG, VMH, KEGG or MetaCyc, so a group may be only a fragment of its pathway.

- ala-L <=> ala-D in the cytosol. Alanine racemase (EC 5.1.1.1), no gene assigned.
- 2-Oxoglutarate + ala-L <=> Pyruvate + glu-L in the cytosol. L-alanine transaminase (EC 2.6.1.2), no gene assigned.
- asn-L + H2O => asp-L + Ammonium in the cytosol. L-asparaginase (EC 3.5.1.1, 3.5.1.38, 3.5.5.4), no gene assigned.
- asp-L + ATP C10H12N5O13P3 + Ammonium => H+ + Diphosphate + asn-L + AMP C10H12N5O7P in the cytosol. Asparagine synthetase (EC 6.3.1.1, 6.3.5.4), no gene assigned.